Vitamin B2 metabolism in Escherichia coli KTE74
Subsystem of AGORA2 Escherichia coli KTE74, a genome-scale metabolic model of Escherichia coli KTE74, version 2.01. It holds 16 reactions and 19 genes.

reaction | equation | compartment | EC | gene rule | PMID
3,4-Dihydroxy-2-butanone-4-phosphate synthase | D-ribulose 5-phosphate(2-) → 3,4-dihydroxy-2-butanone 4-phosphate + Formate + H+ | cytosol | 4.1.99.12 | 1182681.3.3571_6.peg | -
riboflavin synthase | 4-(1-D-Ribitylamino)-5-aminouracil + 3,4-dihydroxy-2-butanone 4-phosphate → 6,7-Dimethyl-8-(1-D-ribityl)lumazine + 2 H2O + phosphate | cytosol | 2.5.1.9 | 1182681.3.577_8.peg | -
riboflavin synthase | 2 6,7-Dimethyl-8-(1-D-ribityl)lumazine → 4-(1-D-Ribitylamino)-5-aminouracil + Riboflavin | cytosol | 2.5.1.9 | 1182681.3.1992_10.peg | -
CTP:riboflavin 5-phosphotransferase | CTP + Riboflavin ⇌ CDP + FMN + H+ | cytosol | - | WP_001330125.1 | -
Acid Phosphatase (FMN) | FMN + H2O → phosphate + Riboflavin | cytosol | 3.1.3.2 | WP_000114248.1 | -
Riboflavin Kinase | ATP + Riboflavin → ADP + FMN + H+ | cytosol | 2.7.1.26 | 1182681.3.167_19_17.peg | -
FMN Adenylyltransferase | ATP + FMN + H+ → FAD + Diphosphate | cytosol | 2.7.7.2 | 1182681.3.167_19_17.peg | -
FMN reductase | FMN + H+ + NADH → Reduced FMN + NAD+ | cytosol | 1.5.1.29 | A1UK_RS17910 | -
diaminohydroxyphosphoribosylaminopryrimidine deaminase (25drapp) | 2,5-Diamino-6-(ribosylamino)-4-(3H)-pyrimidinone 5-phosphate + H2O + H+ → 5-Amino-6-(5-phosphoribosylamino)uracil + Ammonium | cytosol | 3.5.4.26 | 1182681.3.576_2_5.peg | -
5-amino-6-(5-phosphoribosylamino)uracil reductase | 5-Amino-6-(5-phosphoribosylamino)uracil + H+ + NADPH → 5-Amino-6-(5-phosphoribitylamino)uracil + NADP+ | cytosol | 1.1.1.193 | 1182681.3.576_2_5.peg | -
pyrimidine phosphatase | 5-Amino-6-(5-phosphoribitylamino)uracil + H2O → 4-(1-D-Ribitylamino)-5-aminouracil + phosphate | cytosol | 3.1.3.- | WP_001298457.1 | -
Ferroxidase | 4 Fe2+ + 4 H+ + O2 → 4 Fe3+ + 2 H2O | cytosol | 1.16.3.1 | A1UK_RS18860 | -
GTP cyclohydrolase II | GTP + 3 H2O → 2,5-Diamino-6-hydroxy-4-(5-phosphoribosylamino)-pyrimidine + Formate + 2 H+ + Diphosphate | cytosol | 3.5.4.25 | 1182681.3."1611.peg or 1182681.3.3594".peg | -
diaminohydroxyphosphoribosylaminopyrimidine deaminase | 2,5-Diamino-6-hydroxy-4-(5-phosphoribosylamino)-pyrimidine + H2O + H+ → 5-Amino-6-(5-phosphoribosylamino)uracil + Ammonium | cytosol | 3.5.4.26 | A1UK_RS20915 and A1UK_RS20915 | -
GTP diphosphokinase | ATP + GTP → AMP + Guanosine 3-diphosphate 5-triphosphate + H+ | cytosol | 2.7.6.5 | A1UK_RS08735 or A1UK_RS03780 or WP_000226815.1 | -
5-Nucleotidase (dTMP) | H2O + NMN → phosphate + N-Ribosylnicotinamide | cytosol | 3.1.3.35, 3.1.3.5, 3.1.3.89 | (A1UK_RS20560 or A1UK_RS02350) or A1UK_RS01745 | -